Lactobacillus paracasei strain TK1501 (Tjmoutinho/Lactobacillus): Exchange and demand reactions
Organism: Lacticaseibacillus paracasei
105 reactions.

Boundary reactions, extracellular, both ways: H+; L-methionine R-oxide; Pb; Glycine; L-alanylglycine; ala-L-Thr-L; ala-L-glu-L; Salicin; Cd2+; GLUM; D-Fructose; Glycerol-3-phosphate; H2O; Cu2+; D-Mannitol; Cys-Gly; GLCN; NH3; hexanesulfonate; Fe2+; Maltose; Glycerol; Gly-Met; Phosphate; L-Methionine; Choline sulfate; Zn2+; Choline; ala-L-asp-L; Sucrose; Melibiose; ethanesulfonate; Dulcose; Taurine; 2-keto-3-deoxygluconate; Gly-Phe; D-Serine; L-Serine; D-Methionine; N-Acetyl-D-glucosamine; Butyro-betaine; Gly-Cys; Ursin; XAN; Gly-Gln; Riboflavin; Amylotriose; Sorbitol; D-Alanine; Mg; D-Mannose; Thyminose; Isethionate; butanesulfonate; L-Lysine; BET; Gly-Tyr; fe3; Na+; Mn2+; Co2+; ARSENOBETAINE; L-Methionine S-oxide; Hg2+; Ala-Leu; L-Cysteate; gly-asp-L; D-Glucose; MOPS; TRHL; D-Ribose; crotonobetaine; Sulfoacetate; gly-pro-L; Maltohexaose; Gly-Leu; O2; gly-glu-L; methanesulfonate; Ala-Gln; Uracil; L-Glutamine; met-L-ala-L; gly-asn-L; K+; Ala-His; Thiamin; CELB; L-Inositol; CO2; Cl-; L-Isoleucine; L-Arginine; Ca2+; Spermidine; Sulfate; PAN; Heme; ocdca; Menaquinone 7; Folate; L-Tryptophan; L-Valine; Nicotinamide ribonucleotide.

Boundary reactions, cytosol, both ways: Biomass.